Isoquinoline alkaloid biosynthesis in Propionibacterium acnes C1
Subsystem of Path2Models BMID000000142793, a genome-scale metabolic model of Propionibacterium acnes C1. It holds 3 reactions and 3 genes.
The model assigns no subsystems; reactions are grouped by the KEGG pathway of their KEGG reaction, so a group may be only a fragment of its pathway. Arrows are two-way because the pipeline did not curate directions.

1. 4-(2-Aminoethyl)-1,2-benzenediol:oxygen oxidoreductase(deaminating)(flavin-containing) (MNXR222_i), EC 1.4.3.21, 1.4.3.4, 1.4.3.6, 1.4.9.2
   H2O + dopamine + dioxygen <=> 3,4-dihydroxyphenylacetaldehyde + NH4(+) + hydrogen peroxide  (intracellular)
   Genes: PAC1_01340

2. L-Tyrosine:oxygen oxidoreductase (deaminating) (MNXR14134_i), EC 1.4.3.2
   H(+) + H2O + dioxygen + L-tyrosine zwitterion <=> H(+) + NH4(+) + 3-(4-hydroxyphenyl)pyruvate + hydrogen peroxide  (intracellular)
   Genes: PAC1_00165 or PAC1_06030

3. L-tyrosine:2-oxoglutarate aminotransferase (MNXR32524_i), EC 2.6.1.1, 2.6.1.5, 2.6.1.57, 2.6.1.9
   2-oxoglutarate + L-tyrosine zwitterion <=> 3-(4-hydroxyphenyl)pyruvate + L-glutamate  (intracellular)
   Genes: PAC1_00165 or PAC1_06030

Genes: PAC1_01340, PAC1_00165, PAC1_06030